A KEGG organism pathway
Organism: Stenotrophomonas maltophilia JV3 (Prokaryotes > Bacteria > other Gammaproteobacteria > Stenotrophomonas)
Derived from the reference map by orthology, which does not show that the pathway is active here.

## Reactions
  Penicillin => 6-Aminopenicillanate. Penicillin + H2O <=> Carboxylate + 6-Aminopenicillanate (R02170, EC 3.5.1.11). Catalysed by penicillin G amidase: BurJV3_1273.
  Penicillin => Penicilloic acid. Penicillin + H2O <=> Penicilloic acid (R06363, EC 3.5.2.6). Catalysed by beta-lactamase class A: BurJV3_3170.

This pathway is Penicillin and cephalosporin biosynthesis - Stenotrophomonas maltophilia JV3.
KEGG pathway buj00311
Class: Metabolism > Biosynthesis of other secondary metabolites
